Lactobacillus pantheris DSM 15945 = JCM 12539 = NBRC 106106 (Tjmoutinho/Lactobacillus): Transport
Organism: Lacticaseibacillus pantheris DSM 15945 = JCM 12539 = NBRC 106106
93 reactions and 81 genes.
The model file names no subsystems; reactions are grouped by the subsystem or pathway that their identifiers have in BiGG, VMH, KEGG or MetaCyc, so a group may be only a fragment of its pathway.

reaction | equation | compartment | EC | gene rule | PMID
L-methionine R-oxide transport via ABC system | H2O [cytosol] + ATP [cytosol] + L-methionine R-oxide [extracellular] → ADP [cytosol] + Phosphate [cytosol] + H+ [cytosol] + L-methionine R-oxide [cytosol] | several | - | (1423783_._4_._peg_._155 or 1423783_._4_._peg_._1771 or 1423783_._4_._peg_._846) and 1423783_._4_._peg_._848 | -
Lead (Pb+2) ABC transporter | H2O [cytosol] + ATP [cytosol] + Pb [cytosol] → ADP [cytosol] + Phosphate [cytosol] + H+ [cytosol] + Pb [extracellular] | several | - | 1423783_._4_._peg_._136 or 1423783_._4_._peg_._1836 | -
glycine transport in/out via proton symport | Glycine [extracellular] + H+ [extracellular] ⇌ Glycine [cytosol] + H+ [cytosol] | several | 2.A.3.1.- | 1423783_._4_._peg_._2285 | -
oligopeptide-transporting ATPase | H2O [cytosol] + ATP [cytosol] + L-alanylglycine [extracellular] → ADP [cytosol] + Phosphate [cytosol] + H+ [cytosol] + L-alanylglycine [cytosol] | several | 3.6.3.23, 3.A.1.5.- | (1423783_._4_._peg_._323 or 1423783_._4_._peg_._423) or (1423783_._4_._peg_._325 or 1423783_._4_._peg_._421) or (1423783_._4_._peg_._324 or 1423783_._4_._peg_._424) or (1423783_._4_._peg_._148 or 1423783_._4_._peg_._1993 or 1423783_._4_._peg_._2175 or 1423783_._4_._peg_._315 or 1423783_._4_._peg_._316 or 1423783_._4_._peg_._317 or 1423783_._4_._peg_._337 or 1423783_._4_._peg_._401 or 1423783_._4_._peg_._419 or 1423783_._4_._peg_._668) | -
Dipeptide transport via ABC system (ala-thr) | H2O [cytosol] + ATP [cytosol] + ala-L-Thr-L [extracellular] → ADP [cytosol] + Phosphate [cytosol] + H+ [cytosol] + ala-L-Thr-L [cytosol] | several | 3.A.1.5.- | (1423783_._4_._peg_._323 or 1423783_._4_._peg_._423) or (1423783_._4_._peg_._325 or 1423783_._4_._peg_._421) or (1423783_._4_._peg_._324 or 1423783_._4_._peg_._424) or (1423783_._4_._peg_._148 or 1423783_._4_._peg_._1993 or 1423783_._4_._peg_._2175 or 1423783_._4_._peg_._315 or 1423783_._4_._peg_._316 or 1423783_._4_._peg_._317 or 1423783_._4_._peg_._337 or 1423783_._4_._peg_._401 or 1423783_._4_._peg_._419 or 1423783_._4_._peg_._668) | -
Dipeptide transport via ABC system (ala-glu) | H2O [cytosol] + ATP [cytosol] + ala-L-glu-L [extracellular] → ADP [cytosol] + Phosphate [cytosol] + H+ [cytosol] + ala-L-glu-L [cytosol] | several | 3.A.1.5.- | (1423783_._4_._peg_._323 or 1423783_._4_._peg_._423) or (1423783_._4_._peg_._325 or 1423783_._4_._peg_._421) or (1423783_._4_._peg_._324 or 1423783_._4_._peg_._424) or (1423783_._4_._peg_._148 or 1423783_._4_._peg_._1993 or 1423783_._4_._peg_._2175 or 1423783_._4_._peg_._315 or 1423783_._4_._peg_._316 or 1423783_._4_._peg_._317 or 1423783_._4_._peg_._337 or 1423783_._4_._peg_._401 or 1423783_._4_._peg_._419 or 1423783_._4_._peg_._668) | -
salicin transport via PEP:Pyr PTS | Phosphoenolpyruvate [cytosol] + Salicin [extracellular] ⇌ Pyruvate [cytosol] + Salicin-6P [cytosol] | several | - | 1423783_._4_._peg_._1231 and 1423783_._4_._peg_._1231 and 1423783_._4_._peg_._1231 and 1423783_._4_._peg_._1838 | -
D-glucosamine transport via PEP:Pyr PTS | Phosphoenolpyruvate [cytosol] + GLUM [extracellular] ⇌ Pyruvate [cytosol] + D-Glucosamine phosphate [cytosol] | several | - | 1423783_._4_._peg_._1838 | -
D-fructose transport via PEP:Pyr PTS | Phosphoenolpyruvate [cytosol] + D-Fructose [extracellular] ⇌ Pyruvate [cytosol] + D-fructose-1-phosphate [cytosol] | several | - | (1423783_._4_._peg_._1309 or 1423783_._4_._peg_._275 or 1423783_._4_._peg_._281) and (1423783_._4_._peg_._1309 or 1423783_._4_._peg_._275 or 1423783_._4_._peg_._281) and (1423783_._4_._peg_._1309 or 1423783_._4_._peg_._275 or 1423783_._4_._peg_._281) and 1423783_._4_._peg_._1838 | -
mannitol transport via PEP:Pyr PTS | Phosphoenolpyruvate [cytosol] + D-Mannitol [extracellular] ⇌ Pyruvate [cytosol] + D-mannitol-1-phosphate [cytosol] | several | - | 1423783_._4_._peg_._1838 | -
maltose transport via PEP:Pyr PTS | Phosphoenolpyruvate [cytosol] + Maltose [extracellular] ⇌ Pyruvate [cytosol] + maltose-6-phosphate [cytosol] | several | - | 1423783_._4_._peg_._1838 | -
sucrose transport via PEP:Pyr PTS | Phosphoenolpyruvate [cytosol] + Sucrose [extracellular] ⇌ Pyruvate [cytosol] + 6-Phosphosucrose [cytosol] | several | - | 1423783_._4_._peg_._1838 | -
Galactitol transport via PEP:Pyr PTS | Phosphoenolpyruvate [cytosol] + Dulcose [extracellular] ⇌ Pyruvate [cytosol] + Galactitol 1-phosphate [cytosol] | several | - | 1423783_._4_._peg_._1369 and 1423783_._4_._peg_._1838 | -
N-Acetyl-D-glucosamine transport via PEP:Pyr PTS | Phosphoenolpyruvate [cytosol] + N-Acetyl-D-glucosamine [extracellular] ⇌ Pyruvate [cytosol] + N-Acetyl-D-glucosamine 6-phosphate [cytosol] | several | - | 1423783_._4_._peg_._1838 | -
arbutin transport via PEP:Pyr PTS | Phosphoenolpyruvate [cytosol] + Ursin [extracellular] ⇌ Pyruvate [cytosol] + Arbutin-6P [cytosol] | several | - | 1423783_._4_._peg_._1231 and 1423783_._4_._peg_._1231 and 1423783_._4_._peg_._1231 and 1423783_._4_._peg_._1838 | -
Lactose transport via PEP:Pyr PTS | Phosphoenolpyruvate [cytosol] + LACT [extracellular] ⇌ Pyruvate [cytosol] + Lactose-6-phosphate [cytosol] | several | - | (1423783_._4_._peg_._1330 or 1423783_._4_._peg_._2206) or (1423783_._4_._peg_._1328 or 1423783_._4_._peg_._2207) or (1423783_._4_._peg_._1330 or 1423783_._4_._peg_._2206) | -
D-sorbitol transport via PEP:Pyr PTS | Phosphoenolpyruvate [cytosol] + Sorbitol [extracellular] ⇌ Pyruvate [cytosol] + Sorbitol 6-phosphate [cytosol] | several | - | 1423783_._4_._peg_._1838 | -
D-mannose transport via PEP:Pyr PTS | Phosphoenolpyruvate [cytosol] + D-Mannose [extracellular] ⇌ Pyruvate [cytosol] + D-mannose-6-phosphate [cytosol] | several | - | (1423783_._4_._peg_._1354 or 1423783_._4_._peg_._643) or ((1423783_._4_._peg_._1355 or 1423783_._4_._peg_._642) and (1423783_._4_._peg_._1356 or 1423783_._4_._peg_._641) and 1423783_._4_._peg_._1838 and 1423783_._4_._peg_._641) | -
D-glucose transport via PEP:Pyr PTS | D-Glucose [extracellular] + Phosphoenolpyruvate [cytosol] ⇌ Pyruvate [cytosol] + D-glucose-6-phosphate [cytosol] | several | - | 1423783_._4_._peg_._1838 | -
trehalose transport via PEP:Pyr PTS | Phosphoenolpyruvate [cytosol] + TRHL [extracellular] ⇌ Pyruvate [cytosol] + Trehalose 6-phosphate [cytosol] | several | - | 1423783_._4_._peg_._1428 and 1423783_._4_._peg_._1428 and 1423783_._4_._peg_._1838 | -
cellobiose transport via PEP:Pyr PTS | Phosphoenolpyruvate [cytosol] + CELB [extracellular] ⇌ Pyruvate [cytosol] + cellobiose 6-phoshate [cytosol] | several | - | ((1423783_._4_._peg_._1043 or 1423783_._4_._peg_._1252 or 1423783_._4_._peg_._1263 or 1423783_._4_._peg_._171 or 1423783_._4_._peg_._376 or 1423783_._4_._peg_._596) and (1423783_._4_._peg_._161 or 1423783_._4_._peg_._373)) or (1423783_._4_._peg_._1248 or 1423783_._4_._peg_._1251 or 1423783_._4_._peg_._162 or 1423783_._4_._peg_._374) | -
Cadmium-translocating P-type ATPase | H2O [cytosol] + ATP [cytosol] + Cd2+ [cytosol] → ADP [cytosol] + Phosphate [cytosol] + H+ [cytosol] + Cd2+ [extracellular] | several | 3.6.3.3, 3.6.3.46, 3.A.3.-.- | 1423783_._4_._peg_._136 or 1423783_._4_._peg_._1836 | -
H2Ot5 | H2O [cytosol] → H2O [extracellular] | several | - | - | -
oligopeptide-transporting ATPase | H2O [cytosol] + ATP [cytosol] + Cys-Gly [extracellular] → ADP [cytosol] + Phosphate [cytosol] + H+ [cytosol] + Cys-Gly [cytosol] | several | 3.6.3.23, 3.A.1.5.- | (1423783_._4_._peg_._323 or 1423783_._4_._peg_._423) or (1423783_._4_._peg_._325 or 1423783_._4_._peg_._421) or (1423783_._4_._peg_._324 or 1423783_._4_._peg_._424) or (1423783_._4_._peg_._148 or 1423783_._4_._peg_._1993 or 1423783_._4_._peg_._2175 or 1423783_._4_._peg_._315 or 1423783_._4_._peg_._316 or 1423783_._4_._peg_._317 or 1423783_._4_._peg_._337 or 1423783_._4_._peg_._401 or 1423783_._4_._peg_._419 or 1423783_._4_._peg_._668) | -
Ammonia transport via diffusion | NH3 [extracellular] ⇌ NH3 [cytosol] | several | - | 1423783_._4_._peg_._2322 | -
oligopeptide-transporting ATPase | H2O [cytosol] + ATP [cytosol] + Gly-Met [extracellular] → ADP [cytosol] + Phosphate [cytosol] + H+ [cytosol] + Gly-Met [cytosol] | several | 3.6.3.23, 3.A.1.5.- | (1423783_._4_._peg_._323 or 1423783_._4_._peg_._423) or (1423783_._4_._peg_._325 or 1423783_._4_._peg_._421) or (1423783_._4_._peg_._324 or 1423783_._4_._peg_._424) or (1423783_._4_._peg_._148 or 1423783_._4_._peg_._1993 or 1423783_._4_._peg_._2175 or 1423783_._4_._peg_._315 or 1423783_._4_._peg_._316 or 1423783_._4_._peg_._317 or 1423783_._4_._peg_._337 or 1423783_._4_._peg_._401 or 1423783_._4_._peg_._419 or 1423783_._4_._peg_._668) | -
phosphate-transporting ATPase | H2O [cytosol] + ATP [cytosol] + Phosphate [extracellular] ⇌ ADP [cytosol] + 2 Phosphate [cytosol] + H+ [cytosol] | several | 3.6.3.27, 3.A.1.7.-, 7.3.2.1 | (1423783_._4_._peg_._1920 or 1423783_._4_._peg_._222) and (1423783_._4_._peg_._1921 or 1423783_._4_._peg_._221) and (1423783_._4_._peg_._1922 or 1423783_._4_._peg_._220) and (1423783_._4_._peg_._1923 or 1423783_._4_._peg_._218 or 1423783_._4_._peg_._219) | -
nonpolar-amino-acid-transporting ATPase | H2O [cytosol] + ATP [cytosol] + L-Methionine [extracellular] → ADP [cytosol] + Phosphate [cytosol] + L-Methionine [cytosol] + H+ [cytosol] | several | 3.6.3.22 | (1423783_._4_._peg_._155 or 1423783_._4_._peg_._1771 or 1423783_._4_._peg_._846) and 1423783_._4_._peg_._848 | -
Choline ABC transport | H2O [cytosol] + ATP [cytosol] + Choline sulfate [extracellular] → ADP [cytosol] + Phosphate [cytosol] + H+ [cytosol] + Choline sulfate [cytosol] | several | - | 1423783_._4_._peg_._1136 | -
zinc transport via ABC system | H2O [cytosol] + ATP [cytosol] + Zn2+ [extracellular] → ADP [cytosol] + Phosphate [cytosol] + Zn2+ [cytosol] + H+ [cytosol] | several | 3.A.1.15.-, 7.2.2.s | 1423783_._4_._peg_._1959 | -
choline transport via ABC system | H2O [cytosol] + ATP [cytosol] + Choline [extracellular] → ADP [cytosol] + Phosphate [cytosol] + H+ [cytosol] + Choline [cytosol] | several | - | 1423783_._4_._peg_._1136 | -
oligopeptide-transporting ATPase | H2O [cytosol] + ATP [cytosol] + ala-L-asp-L [extracellular] → ADP [cytosol] + Phosphate [cytosol] + H+ [cytosol] + ala-L-asp-L [cytosol] | several | 3.6.3.23, 3.A.1.5.- | (1423783_._4_._peg_._323 or 1423783_._4_._peg_._423) or (1423783_._4_._peg_._325 or 1423783_._4_._peg_._421) or (1423783_._4_._peg_._324 or 1423783_._4_._peg_._424) or (1423783_._4_._peg_._148 or 1423783_._4_._peg_._1993 or 1423783_._4_._peg_._2175 or 1423783_._4_._peg_._315 or 1423783_._4_._peg_._316 or 1423783_._4_._peg_._317 or 1423783_._4_._peg_._337 or 1423783_._4_._peg_._401 or 1423783_._4_._peg_._419 or 1423783_._4_._peg_._668) | -
Gly-Phe ABC transporters | H2O [cytosol] + ATP [cytosol] + Gly-Phe [extracellular] → ADP [cytosol] + Phosphate [cytosol] + H+ [cytosol] + Gly-Phe [cytosol] | several | 3.A.1.5.- | (1423783_._4_._peg_._323 or 1423783_._4_._peg_._423) or (1423783_._4_._peg_._325 or 1423783_._4_._peg_._421) or (1423783_._4_._peg_._324 or 1423783_._4_._peg_._424) or (1423783_._4_._peg_._148 or 1423783_._4_._peg_._1993 or 1423783_._4_._peg_._2175 or 1423783_._4_._peg_._315 or 1423783_._4_._peg_._316 or 1423783_._4_._peg_._317 or 1423783_._4_._peg_._337 or 1423783_._4_._peg_._401 or 1423783_._4_._peg_._419 or 1423783_._4_._peg_._668) | -
D-serine transport via proton symport | H+ [extracellular] + D-Serine [extracellular] ⇌ H+ [cytosol] + D-Serine [cytosol] | several | 2.A.3.1.- | 1423783_._4_._peg_._2285 | -
SERt2 | L-Serine [extracellular] + H+ [extracellular] ⇌ L-Serine [cytosol] + H+ [cytosol] | several | 2.A.42.-.- | 1423783_._4_._peg_._2285 | -
D-methionine transport via ABC system | H2O [cytosol] + ATP [cytosol] + D-Methionine [extracellular] → ADP [cytosol] + Phosphate [cytosol] + H+ [cytosol] + D-Methionine [cytosol] | several | 7.4.2.j | (1423783_._4_._peg_._155 or 1423783_._4_._peg_._1771 or 1423783_._4_._peg_._846) and 1423783_._4_._peg_._848 | -
Butyro-betaine ABC transport | H2O [cytosol] + ATP [cytosol] + Butyro-betaine [extracellular] → ADP [cytosol] + Phosphate [cytosol] + H+ [cytosol] + Butyro-betaine [cytosol] | several | - | (1423783_._4_._peg_._120 or 1423783_._4_._peg_._2148 or 1423783_._4_._peg_._2345) and (1423783_._4_._peg_._2148 or 1423783_._4_._peg_._2345) and 1423783_._4_._peg_._122 | -
Gly-Cys ABC transporters | H2O [cytosol] + ATP [cytosol] + Gly-Cys [extracellular] → ADP [cytosol] + Phosphate [cytosol] + H+ [cytosol] + Gly-Cys [cytosol] | several | 3.A.1.5.- | (1423783_._4_._peg_._323 or 1423783_._4_._peg_._423) or (1423783_._4_._peg_._325 or 1423783_._4_._peg_._421) or (1423783_._4_._peg_._324 or 1423783_._4_._peg_._424) or (1423783_._4_._peg_._148 or 1423783_._4_._peg_._1993 or 1423783_._4_._peg_._2175 or 1423783_._4_._peg_._315 or 1423783_._4_._peg_._316 or 1423783_._4_._peg_._317 or 1423783_._4_._peg_._337 or 1423783_._4_._peg_._401 or 1423783_._4_._peg_._419 or 1423783_._4_._peg_._668) | -
Xanthine ion-coupled transport | H+ [extracellular] + XAN [extracellular] ⇌ H+ [cytosol] + XAN [cytosol] | several | 2.A.40.-.- | 1423783_._4_._peg_._801 | -
oligopeptide-transporting ATPase | H2O [cytosol] + ATP [cytosol] + Gly-Gln [extracellular] → ADP [cytosol] + Phosphate [cytosol] + H+ [cytosol] + Gly-Gln [cytosol] | several | 3.6.3.23, 3.A.1.5.- | (1423783_._4_._peg_._323 or 1423783_._4_._peg_._423) or (1423783_._4_._peg_._325 or 1423783_._4_._peg_._421) or (1423783_._4_._peg_._324 or 1423783_._4_._peg_._424) or (1423783_._4_._peg_._148 or 1423783_._4_._peg_._1993 or 1423783_._4_._peg_._2175 or 1423783_._4_._peg_._315 or 1423783_._4_._peg_._316 or 1423783_._4_._peg_._317 or 1423783_._4_._peg_._337 or 1423783_._4_._peg_._401 or 1423783_._4_._peg_._419 or 1423783_._4_._peg_._668) | -
allantoin transport in via proton symport | H+ [extracellular] + Allantoin [extracellular] ⇌ H+ [cytosol] + Allantoin [cytosol] | several | - | 1423783_._4_._peg_._1209 or 1423783_._4_._peg_._379 | -
riboflavin transport in via proton symport | H+ [extracellular] + Riboflavin [extracellular] ⇌ H+ [cytosol] + Riboflavin [cytosol] | several | - | 1423783_._4_._peg_._1728 | -
D-alanine transport via proton symport | H+ [extracellular] + D-Alanine [extracellular] ⇌ H+ [cytosol] + D-Alanine [cytosol] | several | 2.A.3.1.- | 1423783_._4_._peg_._2285 or 1423783_._4_._peg_._2285 | -
cytosine transport in via proton symport | H+ [extracellular] + Cytosine [extracellular] ⇌ H+ [cytosol] + Cytosine [cytosol] | several | - | 1423783_._4_._peg_._1209 or 1423783_._4_._peg_._379 | -
Thiamine transporter | H+ [extracellular] + Thiamin [extracellular] ⇌ H+ [cytosol] + Thiamin [cytosol] | several | - | 1423783_._4_._peg_._1209 or 1423783_._4_._peg_._379 | -
Glycine betaine transport via ABC system | H2O [cytosol] + ATP [cytosol] + BET [extracellular] → ADP [cytosol] + Phosphate [cytosol] + H+ [cytosol] + BET [cytosol] | several | 3.A.1.12.- | ((1423783_._4_._peg_._120 or 1423783_._4_._peg_._2148 or 1423783_._4_._peg_._2345) and (1423783_._4_._peg_._2148 or 1423783_._4_._peg_._2345) and 1423783_._4_._peg_._122) or 1423783_._4_._peg_._122 | -
Gly-Try ABC transporters | H2O [cytosol] + ATP [cytosol] + Gly-Tyr [extracellular] → ADP [cytosol] + Phosphate [cytosol] + H+ [cytosol] + Gly-Tyr [cytosol] | several | 3.A.1.5.- | (1423783_._4_._peg_._323 or 1423783_._4_._peg_._423) or (1423783_._4_._peg_._325 or 1423783_._4_._peg_._421) or (1423783_._4_._peg_._324 or 1423783_._4_._peg_._424) or (1423783_._4_._peg_._148 or 1423783_._4_._peg_._1993 or 1423783_._4_._peg_._2175 or 1423783_._4_._peg_._315 or 1423783_._4_._peg_._316 or 1423783_._4_._peg_._317 or 1423783_._4_._peg_._337 or 1423783_._4_._peg_._401 or 1423783_._4_._peg_._419 or 1423783_._4_._peg_._668) | -
ATP phosphohydrolase (ferric-ion-transporting) | H2O [cytosol] + ATP [cytosol] + fe3 [extracellular] → ADP [cytosol] + Phosphate [cytosol] + H+ [cytosol] + fe3 [cytosol] | several | 3.6.3.30, 7.2.2.e | - | -
Proton sodium antiport | H+ [cytosol] + Na+ [extracellular] ⇌ H+ [extracellular] + Na+ [cytosol] | several | - | 1423783_._4_._peg_._2043 | -
manganese transport in via proton symport | Mn2+ [extracellular] + H+ [extracellular] → Mn2+ [cytosol] + H+ [cytosol] | several | 2.A.55.-.- | 1423783_._4_._peg_._1035 or 1423783_._4_._peg_._466 | -
cobalt transport in/out via permease (no H+) | Co2+ [cytosol] ⇌ Co2+ [extracellular] | several | - | 1423783_._4_._peg_._707 | -
arsenobetaine transport in via ABC system | H2O [cytosol] + ATP [cytosol] + ARSENOBETAINE [extracellular] → ADP [cytosol] + Phosphate [cytosol] + H+ [cytosol] + ARSENOBETAINE [cytosol] | several | - | (1423783_._4_._peg_._120 or 1423783_._4_._peg_._2148 or 1423783_._4_._peg_._2345) and (1423783_._4_._peg_._2148 or 1423783_._4_._peg_._2345) and 1423783_._4_._peg_._122 | -
L-methionine S-oxide transport via ABC system | H2O [cytosol] + ATP [cytosol] + L-Methionine S-oxide [extracellular] → ADP [cytosol] + Phosphate [cytosol] + H+ [cytosol] + L-Methionine S-oxide [cytosol] | several | - | (1423783_._4_._peg_._155 or 1423783_._4_._peg_._1771 or 1423783_._4_._peg_._846) and 1423783_._4_._peg_._848 | -
Mercury (Hg+2) ABC transporter | H2O [cytosol] + ATP [cytosol] + Hg2+ [cytosol] → ADP [cytosol] + Phosphate [cytosol] + H+ [cytosol] + Hg2+ [extracellular] | several | - | 1423783_._4_._peg_._136 or 1423783_._4_._peg_._1836 | -
oligopeptide-transporting ATPase | H2O [cytosol] + ATP [cytosol] + Ala-Leu [extracellular] → ADP [cytosol] + Phosphate [cytosol] + H+ [cytosol] + Ala-Leu [cytosol] | several | 3.6.3.23, 3.A.1.5.- | (1423783_._4_._peg_._323 or 1423783_._4_._peg_._423) or (1423783_._4_._peg_._325 or 1423783_._4_._peg_._421) or (1423783_._4_._peg_._324 or 1423783_._4_._peg_._424) or (1423783_._4_._peg_._148 or 1423783_._4_._peg_._1993 or 1423783_._4_._peg_._2175 or 1423783_._4_._peg_._315 or 1423783_._4_._peg_._316 or 1423783_._4_._peg_._317 or 1423783_._4_._peg_._337 or 1423783_._4_._peg_._401 or 1423783_._4_._peg_._419 or 1423783_._4_._peg_._668) | -
oligopeptide-transporting ATPase | H2O [cytosol] + ATP [cytosol] + gly-asp-L [extracellular] → ADP [cytosol] + Phosphate [cytosol] + H+ [cytosol] + gly-asp-L [cytosol] | several | 3.6.3.23 | (1423783_._4_._peg_._323 or 1423783_._4_._peg_._423) or (1423783_._4_._peg_._325 or 1423783_._4_._peg_._421) or (1423783_._4_._peg_._324 or 1423783_._4_._peg_._424) or (1423783_._4_._peg_._148 or 1423783_._4_._peg_._1993 or 1423783_._4_._peg_._2175 or 1423783_._4_._peg_._315 or 1423783_._4_._peg_._316 or 1423783_._4_._peg_._317 or 1423783_._4_._peg_._337 or 1423783_._4_._peg_._401 or 1423783_._4_._peg_._419 or 1423783_._4_._peg_._668) | -
Hypoxanthine ion-coupled transport | H+ [extracellular] + HYXN [extracellular] ⇌ H+ [cytosol] + HYXN [cytosol] | several | - | 1423783_._4_._peg_._2480 or 1423783_._4_._peg_._253 | -
Crotono-betaine ABC transport | H2O [cytosol] + ATP [cytosol] + crotonobetaine [extracellular] → ADP [cytosol] + Phosphate [cytosol] + H+ [cytosol] + crotonobetaine [cytosol] | several | - | (1423783_._4_._peg_._120 or 1423783_._4_._peg_._2148 or 1423783_._4_._peg_._2345) and (1423783_._4_._peg_._2148 or 1423783_._4_._peg_._2345) and 1423783_._4_._peg_._122 | -
Dipeptide transport via ABC system (gly-pro-L) | H2O [cytosol] + ATP [cytosol] + gly-pro-L [extracellular] → ADP [cytosol] + Phosphate [cytosol] + H+ [cytosol] + gly-pro-L [cytosol] | several | 3.A.1.5.- | (1423783_._4_._peg_._323 or 1423783_._4_._peg_._423) or (1423783_._4_._peg_._325 or 1423783_._4_._peg_._421) or (1423783_._4_._peg_._324 or 1423783_._4_._peg_._424) or (1423783_._4_._peg_._148 or 1423783_._4_._peg_._1993 or 1423783_._4_._peg_._2175 or 1423783_._4_._peg_._315 or 1423783_._4_._peg_._316 or 1423783_._4_._peg_._317 or 1423783_._4_._peg_._337 or 1423783_._4_._peg_._401 or 1423783_._4_._peg_._419 or 1423783_._4_._peg_._668) | -
Gly-Leu ABC transporters | H2O [cytosol] + ATP [cytosol] + Gly-Leu [extracellular] → ADP [cytosol] + Phosphate [cytosol] + H+ [cytosol] + Gly-Leu [cytosol] | several | 3.A.1.5.- | (1423783_._4_._peg_._323 or 1423783_._4_._peg_._423) or (1423783_._4_._peg_._325 or 1423783_._4_._peg_._421) or (1423783_._4_._peg_._324 or 1423783_._4_._peg_._424) or (1423783_._4_._peg_._148 or 1423783_._4_._peg_._1993 or 1423783_._4_._peg_._2175 or 1423783_._4_._peg_._315 or 1423783_._4_._peg_._316 or 1423783_._4_._peg_._317 or 1423783_._4_._peg_._337 or 1423783_._4_._peg_._401 or 1423783_._4_._peg_._419 or 1423783_._4_._peg_._668) | -
Biotin ABC transporter | H2O [cytosol] + ATP [cytosol] + BIOT [extracellular] → ADP [cytosol] + Phosphate [cytosol] + H+ [cytosol] + BIOT [cytosol] | several | - | 1423783_._4_._peg_._254 | -
O2 transport via diffusion | O2 [extracellular] ⇌ O2 [cytosol] | several | - | - | -
Dipeptide transport via ABC system (gly-glu) | H2O [cytosol] + ATP [cytosol] + gly-glu-L [extracellular] → ADP [cytosol] + Phosphate [cytosol] + H+ [cytosol] + gly-glu-L [cytosol] | several | - | (1423783_._4_._peg_._323 or 1423783_._4_._peg_._423) or (1423783_._4_._peg_._325 or 1423783_._4_._peg_._421) or (1423783_._4_._peg_._324 or 1423783_._4_._peg_._424) or (1423783_._4_._peg_._148 or 1423783_._4_._peg_._1993 or 1423783_._4_._peg_._2175 or 1423783_._4_._peg_._315 or 1423783_._4_._peg_._316 or 1423783_._4_._peg_._317 or 1423783_._4_._peg_._337 or 1423783_._4_._peg_._401 or 1423783_._4_._peg_._419 or 1423783_._4_._peg_._668) | -
oligopeptide-transporting ATPase | H2O [cytosol] + ATP [cytosol] + Ala-Gln [extracellular] → ADP [cytosol] + Phosphate [cytosol] + H+ [cytosol] + Ala-Gln [cytosol] | several | 3.6.3.23, 3.A.1.5.- | (1423783_._4_._peg_._323 or 1423783_._4_._peg_._423) or (1423783_._4_._peg_._325 or 1423783_._4_._peg_._421) or (1423783_._4_._peg_._324 or 1423783_._4_._peg_._424) or (1423783_._4_._peg_._148 or 1423783_._4_._peg_._1993 or 1423783_._4_._peg_._2175 or 1423783_._4_._peg_._315 or 1423783_._4_._peg_._316 or 1423783_._4_._peg_._317 or 1423783_._4_._peg_._337 or 1423783_._4_._peg_._401 or 1423783_._4_._peg_._419 or 1423783_._4_._peg_._668) | -
Uracil permease | H+ [extracellular] + Uracil [extracellular] ⇌ H+ [cytosol] + Uracil [cytosol] | several | 2.A.40.-.- | (1423783_._4_._peg_._1209 or 1423783_._4_._peg_._379) or 1423783_._4_._peg_._1666 | -
Dipeptide transport via ABC system (met-ala) | H2O [cytosol] + ATP [cytosol] + met-L-ala-L [extracellular] → ADP [cytosol] + Phosphate [cytosol] + H+ [cytosol] + met-L-ala-L [cytosol] | several | 3.A.1.5.- | (1423783_._4_._peg_._323 or 1423783_._4_._peg_._423) or (1423783_._4_._peg_._325 or 1423783_._4_._peg_._421) or (1423783_._4_._peg_._324 or 1423783_._4_._peg_._424) or (1423783_._4_._peg_._148 or 1423783_._4_._peg_._1993 or 1423783_._4_._peg_._2175 or 1423783_._4_._peg_._315 or 1423783_._4_._peg_._316 or 1423783_._4_._peg_._317 or 1423783_._4_._peg_._337 or 1423783_._4_._peg_._401 or 1423783_._4_._peg_._419 or 1423783_._4_._peg_._668) | -
Dipeptide transport via ABC system (gly-asn) | H2O [cytosol] + ATP [cytosol] + gly-asn-L [extracellular] → ADP [cytosol] + Phosphate [cytosol] + H+ [cytosol] + gly-asn-L [cytosol] | several | 3.A.1.5.- | (1423783_._4_._peg_._323 or 1423783_._4_._peg_._423) or (1423783_._4_._peg_._325 or 1423783_._4_._peg_._421) or (1423783_._4_._peg_._324 or 1423783_._4_._peg_._424) or (1423783_._4_._peg_._148 or 1423783_._4_._peg_._1993 or 1423783_._4_._peg_._2175 or 1423783_._4_._peg_._315 or 1423783_._4_._peg_._316 or 1423783_._4_._peg_._317 or 1423783_._4_._peg_._337 or 1423783_._4_._peg_._401 or 1423783_._4_._peg_._419 or 1423783_._4_._peg_._668) | -
Potassium uptake | K+ [extracellular] ⇌ K+ [cytosol] | several | 1.A.1.-.- | 1423783_._4_._peg_._1946 | -
oligopeptide-transporting ATPase | H2O [cytosol] + ATP [cytosol] + Ala-His [extracellular] → ADP [cytosol] + Phosphate [cytosol] + H+ [cytosol] + Ala-His [cytosol] | several | 3.6.3.23, 3.A.1.5.- | (1423783_._4_._peg_._323 or 1423783_._4_._peg_._423) or (1423783_._4_._peg_._325 or 1423783_._4_._peg_._421) or (1423783_._4_._peg_._324 or 1423783_._4_._peg_._424) or (1423783_._4_._peg_._148 or 1423783_._4_._peg_._1993 or 1423783_._4_._peg_._2175 or 1423783_._4_._peg_._315 or 1423783_._4_._peg_._316 or 1423783_._4_._peg_._317 or 1423783_._4_._peg_._337 or 1423783_._4_._peg_._401 or 1423783_._4_._peg_._419 or 1423783_._4_._peg_._668) | -
CO2 transporter via diffusion | CO2 [extracellular] ⇌ CO2 [cytosol] | several | - | - | -
folate transport via proton simport | H+ [extracellular] + Folate [extracellular] → H+ [cytosol] + Folate [cytosol] | several | - | - | -
Guanosine ion-coupled transport | H+ [extracellular] + Guanosine [extracellular] → H+ [cytosol] + Guanosine [cytosol] | several | - | - | -
Dephospho-CoA transporter | 2 H+ [extracellular] + Dephospho-CoA [extracellular] → 2 H+ [cytosol] + Dephospho-CoA [cytosol] | several | - | - | -
calcium transport in/out via proton antiporter | Ca2+ [extracellular] + H+ [cytosol] → Ca2+ [cytosol] + H+ [extracellular] | several | 2.A.19.-.- | - | -
NADH dehydrogenase (demethylmenaquinone-8 & 2.8 protons) | NAD [cytosol] + 2.8 H+ [extracellular] + 2-Demethylmenaquinol 8 [cytosol] → NADH [cytosol] + 3.8 H+ [cytosol] + 2-Demethylmenaquinone 8 [cytosol] | several | 1.6.5.3 | - | -
sulfate transport in via proton symport | Sulfate [extracellular] + H+ [extracellular] → Sulfate [cytosol] + H+ [cytosol] | several | 2.A.53.-.- | - | -
Branched chain amino acid:H+ symporter (Isoleucine) | H+ [extracellular] + L-Isoleucine [extracellular] → H+ [cytosol] + L-Isoleucine [cytosol] | several | - | - | -
chlorideion transport out via diffusion | Cl- [extracellular] → Cl- [cytosol] | several | - | - | -
Menaquinone transport | Menaquinone 7 [extracellular] → Menaquinone 7 [cytosol] | several | - | - | -
L-valine transport in via proton symport | H+ [extracellular] + L-Valine [extracellular] → H+ [cytosol] + L-Valine [cytosol] | several | - | - | -
L-lysine reversible transport via proton symport | L-Lysine [extracellular] + H+ [extracellular] → L-Lysine [cytosol] + H+ [cytosol] | several | - | - | -
ADNt2r | H+ [extracellular] + Adenosine [extracellular] → H+ [cytosol] + Adenosine [cytosol] | several | - | - | -
Octadecanoate transport via proton symport | H+ [extracellular] + ocdca [extracellular] → H+ [cytosol] + ocdca [cytosol] | several | - | - | -
spermidine transport via ABC system | H2O [cytosol] + ATP [cytosol] + Spermidine [extracellular] → ADP [cytosol] + Phosphate [cytosol] + H+ [cytosol] + Spermidine [cytosol] | several | 3.6.3.31 | - | -
NADP transporter | NADP [extracellular] → NADP [cytosol] | several | - | - | -
Heme transport via ABC system | H2O [cytosol] + ATP [cytosol] + Heme [extracellular] → ADP [cytosol] + Phosphate [cytosol] + Heme [cytosol] + H+ [cytosol] | several | - | - | -
CoA transporter | CoA [extracellular] → CoA [cytosol] | several | - | - | -
L-tryptophan transport in via proton symport | L-Tryptophan [extracellular] + H+ [extracellular] → L-Tryptophan [cytosol] + H+ [cytosol] | several | 2.A.3.1.- | - | -
M-diaminopimelic acid ABC transport | H2O [cytosol] + ATP [cytosol] + meso-2,6-Diaminopimelate [extracellular] → ADP [cytosol] + Phosphate [cytosol] + H+ [cytosol] + meso-2,6-Diaminopimelate [cytosol] | several | 7.4.2.- | - | -
Copper transport via ABC system | H2O [cytosol] + ATP [cytosol] + Cu2+ [extracellular] → ADP [cytosol] + Phosphate [cytosol] + Cu2+ [cytosol] + H+ [cytosol] | several | - | 1423783_._4_._peg_._136 or 1423783_._4_._peg_._1836 | -
Copper-transporting ATPase | H2O [cytosol] + ATP [cytosol] + Cu2+ [cytosol] → ADP [cytosol] + Phosphate [cytosol] + Cu2+ [extracellular] + H+ [cytosol] | several | 3.6.3.-, 3.6.3.4, 3.A.3.-.- | 1423783_._4_._peg_._136 or 1423783_._4_._peg_._1836 | -
Mg2+-importing ATPase | H2O [cytosol] + ATP [cytosol] + Mg [extracellular] → ADP [cytosol] + Phosphate [cytosol] + H+ [cytosol] + Mg [cytosol] | several | 3.6.3.2, 7.2.2.m | - | -
magnesium transport in/out via permease (no H+) | Mg [cytosol] ⇌ Mg [extracellular] | several | 1.A.35.-.- | 1423783_._4_._peg_._707 | -